# alpha-Linolenic acid metabolism - Psychrobacter sp. YP14
KEGG pathway psyy00592
Organism: Psychrobacter sp. YP14 (Prokaryotes > Bacteria > other Gammaproteobacteria > Psychrobacter)
The steps and any description are KEGG's general ones. This genome's genes are matched to them by orthology.
Class: Metabolism > Lipid metabolism

Reactions:
  3-Oxo-OPC8-CoA => OPC6-CoA. OPC6-CoA + Acetyl-CoA <=> CoA + 3-Oxo-OPC8-CoA (R07891, EC 2.3.1.16). Catalysed by acetyl-CoA acyltransferase: DLE54_10015.
  3-Oxo-OPC6-CoA => OPC4-CoA. OPC4-CoA + Acetyl-CoA <=> CoA + 3-Oxo-OPC6-CoA (R07895, EC 2.3.1.16). Catalysed by acetyl-CoA acyltransferase: DLE54_10015.
  3-Oxo-OPC4-CoA => (+)-7-Isojasmonic acid CoA. (+)-7-Isojasmonic acid CoA + Acetyl-CoA <=> CoA + 3-Oxo-OPC4-CoA (R07899, EC 2.3.1.16). Catalysed by acetyl-CoA acyltransferase: DLE54_10015.
  Phosphatidylcholine => (9Z,12Z,15Z)-Octadecatrienoic acid. Phosphatidylcholine + H2O <=> 1-Acyl-sn-glycero-3-phosphocholine + (9Z,12Z,15Z)-Octadecatrienoic acid (R07859, EC 3.1.1.4). Catalysed by phospholipase A1/A2: DLE54_09620.
  Phosphatidylcholine => (9Z,12Z,15Z)-Octadecatrienoic acid. Phosphatidylcholine + H2O <=> 2-Acyl-sn-glycero-3-phosphocholine + (9Z,12Z,15Z)-Octadecatrienoic acid (R07860, EC 3.1.1.32). Catalysed by phospholipase A1/A2: DLE54_09620.
